Transport in Saccharomyces cerevisiae S288C (part 19 of 37)
Subsystem of ecYeast9-isozyme (HanhanXioyoge/ECOMAP), a genome-scale metabolic model of Saccharomyces cerevisiae S288C. It holds 5314 reactions and 664 genes.
The model file names no subsystems; reactions are grouped by the subsystem or pathway that their identifiers have in BiGG, VMH, KEGG or MetaCyc, so a group may be only a fragment of its pathway.

- phosphatidyl-L-serine (1-18:0, 2-16:1) [endoplasmic reticulum membrane] => phosphatidyl-L-serine (1-18:0, 2-16:1) [vacuolar membrane]. phosphatidyl-L-serine (1-18:0, 2-16:1) transport, ER membrane-vacuolar membrane, no gene assigned.
- phosphatidyl-L-serine (1-18:0, 2-16:1) [vacuolar membrane] + 0.0985341 prot_pool [cytoplasm] => carbon dioxide [vacuolar membrane] + phosphatidylethanolamine (1-18:0, 2-16:1) [vacuolar membrane]. PS decarboxylase (1-18:0, 2-16:1), vacuolar membrane (EC 4.1.1.65), encoded by PSD2.
- phosphatidyl-L-serine (1-18:0, 2-16:1) [vacuolar membrane] => phosphatidyl-L-serine (1-18:0, 2-16:1) [endoplasmic reticulum membrane]. phosphatidyl-L-serine (1-18:0, 2-16:1) transport, ER membrane-vacuolar membrane (reversible), no gene assigned.
- phosphatidyl-L-serine (1-18:0, 2-16:1) [endoplasmic reticulum membrane] + 0.116308 prot_pool [cytoplasm] => phosphatidyl-L-serine (1-18:0, 2-16:1) [cell envelope]. phosphatidyl-L-serine (1-18:0, 2-16:1) transport, ER membrane-cell envelope, encoded by NEO1.
- H2O [cell envelope] + phosphatidyl-L-serine (1-18:0, 2-16:1) [cell envelope] + 0.0197454 prot_pool [cytoplasm] => H+ [cell envelope] + palmitoleate [cell envelope] + 1-acylglycerophosphoserine (18:0) [cell envelope]. PS phospholipase B (1-18:0, 2-16:1), cell envelope (EC 3.1.1.5), encoded by PLB2.
- H2O [cell envelope] + phosphatidyl-L-serine (1-18:0, 2-16:1) [cell envelope] + 0.0196465 prot_pool [cytoplasm] => H+ [cell envelope] + palmitoleate [cell envelope] + 1-acylglycerophosphoserine (18:0) [cell envelope]. PS phospholipase B (1-18:0, 2-16:1), cell envelope (EC 3.1.1.5), encoded by PLB3.
- phosphatidyl-L-serine (1-18:0, 2-16:1) [cell envelope] + 0.116308 prot_pool [cytoplasm] => phosphatidyl-L-serine (1-18:0, 2-16:1) [endoplasmic reticulum membrane]. phosphatidyl-L-serine (1-18:0, 2-16:1) transport, ER membrane-cell envelope (reversible), encoded by NEO1.
- phosphatidyl-L-serine (1-18:0, 2-16:1) [endoplasmic reticulum membrane] => 0.762018 phosphatidyl-L-serine backbone [endoplasmic reticulum membrane] + 0.254413 C16:1 chain [cytoplasm] + 0.284483 C18:0 chain [cytoplasm]. phosphatidyl-L-serine (1-18:0, 2-16:1) [endoplasmic reticulum membrane] SLIME rxn, no gene assigned.
- CDP-diacylglycerol (1-18:0, 2-16:1) [endoplasmic reticulum membrane] + myo-inositol [endoplasmic reticulum membrane] + 15.2108 prot_pool [cytoplasm] => 2 H+ [endoplasmic reticulum membrane] + CMP [endoplasmic reticulum membrane] + 1-phosphatidyl-1D-myo-inositol (1-18:0, 2-16:1) [endoplasmic reticulum membrane]. PI synthase (1-18:0, 2-16:1), ER membrane (EC 2.7.8.11), encoded by PIS1.
- diglyceride (1-18:1, 2-18:1) [endoplasmic reticulum membrane] + phosphatidylcholine (1-18:1, 2-16:1) [endoplasmic reticulum membrane] + 6048.08 prot_pool [cytoplasm] => triglyceride (1-18:1, 2-18:1, 3-16:1) [endoplasmic reticulum membrane] + 1-acylglycerophosphocholine (18:1) [endoplasmic reticulum membrane]. PC (1-18:1, 2-16:1) diacylglycerol (1-18:1, 2-18:1) acyltransferase, ER membrane (EC 2.3.1.158), encoded by LRO1.
- diglyceride (1-18:1, 2-18:1) [endoplasmic reticulum membrane] + phosphatidylcholine (1-16:0, 2-18:1) [endoplasmic reticulum membrane] + 6048.08 prot_pool [cytoplasm] => triglyceride (1-18:1, 2-18:1, 3-18:1) [endoplasmic reticulum membrane] + 1-acylglycerophosphocholine (16:0) [endoplasmic reticulum membrane]. PC (1-16:0, 2-18:1) diacylglycerol (1-18:1, 2-18:1) acyltransferase, ER membrane (EC 2.3.1.158), encoded by LRO1.
- triglyceride (1-18:1, 2-18:1, 3-18:1) [endoplasmic reticulum membrane] => triglyceride (1-18:1, 2-18:1, 3-18:1) [lipid particle]. TAG (1-18:1, 2-18:1, 3-18:1) transport, ER membrane-lipid particle, no gene assigned.
- triglyceride (1-18:1, 2-18:1, 3-18:1) [lipid particle] + H2O [lipid particle] + 2.31972 prot_pool [cytoplasm] => H+ [lipid particle] + oleate [lipid particle] + diglyceride (1-18:1, 2-18:1) [lipid particle]. TAG lipase (1-18:1, 2-18:1, 3-18:1), lipid particle (EC 3.1.1.-, 3.1.1.3), encoded by TGL4.
- triglyceride (1-18:1, 2-18:1, 3-18:1) [lipid particle] + H2O [lipid particle] + 1.66244 prot_pool [cytoplasm] => H+ [lipid particle] + oleate [lipid particle] + diglyceride (1-18:1, 2-18:1) [lipid particle]. TAG lipase (1-18:1, 2-18:1, 3-18:1), lipid particle (EC 3.1.1.-, 3.1.1.3), encoded by TGL3.
- triglyceride (1-18:1, 2-18:1, 3-18:1) [lipid particle] + H2O [lipid particle] + 1.91319 prot_pool [cytoplasm] => H+ [lipid particle] + oleate [lipid particle] + diglyceride (1-18:1, 2-18:1) [lipid particle]. TAG lipase (1-18:1, 2-18:1, 3-18:1), lipid particle (EC 3.1.1.-, 3.1.1.3), encoded by TGL5.
- triglyceride (1-18:1, 2-18:1, 3-18:1) [lipid particle] => triglyceride (1-18:1, 2-18:1, 3-18:1) [endoplasmic reticulum membrane]. TAG (1-18:1, 2-18:1, 3-18:1) transport, ER membrane-lipid particle (reversible), no gene assigned.
- triglyceride (1-18:1, 2-18:1, 3-18:1) [endoplasmic reticulum membrane] => 0.885449 triglyceride backbone [endoplasmic reticulum membrane] + 0.8474 C18:1 chain [cytoplasm]. triglyceride (1-18:1, 2-18:1, 3-18:1) [endoplasmic reticulum membrane] SLIME rxn, no gene assigned.
- diglyceride (1-18:1, 2-18:1) [endoplasmic reticulum membrane] + phosphatidylcholine (1-16:1, 2-18:1) [endoplasmic reticulum membrane] + 6048.08 prot_pool [cytoplasm] => triglyceride (1-18:1, 2-18:1, 3-18:1) [endoplasmic reticulum membrane] + 1-acylglycerophosphocholine (16:1) [endoplasmic reticulum membrane]. PC (1-16:1, 2-18:1) diacylglycerol (1-18:1, 2-18:1) acyltransferase, ER membrane (EC 2.3.1.158), encoded by LRO1.
- diglyceride (1-18:1, 2-18:1) [endoplasmic reticulum membrane] + phosphatidylcholine (1-18:0, 2-18:1) [endoplasmic reticulum membrane] + 6048.08 prot_pool [cytoplasm] => triglyceride (1-18:1, 2-18:1, 3-18:1) [endoplasmic reticulum membrane] + 1-acylglycerophosphocholine (18:0) [endoplasmic reticulum membrane]. PC (1-18:0, 2-18:1) diacylglycerol (1-18:1, 2-18:1) acyltransferase, ER membrane (EC 2.3.1.158), encoded by LRO1.
- diglyceride (1-18:1, 2-18:1) [endoplasmic reticulum membrane] + phosphatidylcholine (1-18:1, 2-18:1) [endoplasmic reticulum membrane] + 6048.08 prot_pool [cytoplasm] => triglyceride (1-18:1, 2-18:1, 3-18:1) [endoplasmic reticulum membrane] + 1-acylglycerophosphocholine (18:1) [endoplasmic reticulum membrane]. PC (1-18:1, 2-18:1) diacylglycerol (1-18:1, 2-18:1) acyltransferase, ER membrane (EC 2.3.1.158), encoded by LRO1.
- diglyceride (1-18:1, 2-18:1) [endoplasmic reticulum membrane] => diglyceride (1-18:1, 2-18:1) [cytoplasm]. diglyceride (1-18:1, 2-18:1) transport, cytoplasm-ER membrane (reversible), no gene assigned.
- diglyceride (1-18:1, 2-18:1) [cytoplasm] => diglyceride (1-18:1, 2-18:1) [lipid particle]. diglyceride (1-18:1, 2-18:1) transport, cytoplasm-lipid particle, no gene assigned.
- diglyceride (1-18:1, 2-18:1) [cytoplasm] => diglyceride (1-18:1, 2-18:1) [nucleus]. diglyceride (1-18:1, 2-18:1) transport, nucleus-cytoplasm (reversible), no gene assigned.
- diglyceride (1-18:1, 2-18:1) [nucleus] => diglyceride (1-18:1, 2-18:1) [cytoplasm]. diglyceride (1-18:1, 2-18:1) transport, nucleus-cytoplasm, no gene assigned.
- diglyceride (1-18:1, 2-18:1) [endoplasmic reticulum membrane] => diglyceride (1-18:1, 2-18:1) [Golgi membrane]. diglyceride (1-18:1, 2-18:1) transport, ER membrane-Golgi membrane, no gene assigned.
- diglyceride (1-18:1, 2-18:1) [endoplasmic reticulum membrane] => 0.620998 diglyceride backbone [endoplasmic reticulum membrane] + 0.564934 C18:1 chain [cytoplasm]. diglyceride (1-18:1, 2-18:1) [endoplasmic reticulum membrane] SLIME rxn, no gene assigned.
- phosphatidate (1-18:1, 2-18:1) [Golgi membrane] => phosphatidate (1-18:1, 2-18:1) [endoplasmic reticulum membrane]. phosphatidate (1-18:1, 2-18:1) transport, ER membrane-Golgi membrane (reversible), no gene assigned.
- phosphatidate (1-18:1, 2-18:1) [endoplasmic reticulum membrane] => phosphatidate (1-18:1, 2-18:1) [vacuolar membrane]. phosphatidate (1-18:1, 2-18:1) transport, ER membrane-vacuolar membrane, no gene assigned.
- H2O [vacuolar membrane] + phosphatidate (1-18:1, 2-18:1) [vacuolar membrane] + 0.0963013 prot_pool [cytoplasm] => phosphate [vacuolar membrane] + diglyceride (1-18:1, 2-18:1) [vacuolar membrane] + 2 H+ [vacuolar membrane]. PA phosphatase (1-18:1, 2-18:1), vacuolar membrane (EC 3.1.3.4, 3.1.3.81), encoded by DPP1.
- phosphatidate (1-18:1, 2-18:1) [vacuolar membrane] => phosphatidate (1-18:1, 2-18:1) [endoplasmic reticulum membrane]. phosphatidate (1-18:1, 2-18:1) transport, ER membrane-vacuolar membrane (reversible), no gene assigned.
- phosphatidate (1-18:1, 2-18:1) [endoplasmic reticulum membrane] => phosphatidate (1-18:1, 2-18:1) [cell envelope]. phosphatidate (1-18:1, 2-18:1) transport, cell envelope-ER membrane (reversible), no gene assigned.
- phosphatidate (1-18:1, 2-18:1) [cell envelope] => phosphatidate (1-18:1, 2-18:1) [endoplasmic reticulum membrane]. phosphatidate (1-18:1, 2-18:1) transport, cell envelope-ER membrane, no gene assigned.
- phosphatidate (1-18:1, 2-18:1) [endoplasmic reticulum membrane] => 0.700978 phosphatidate backbone [endoplasmic reticulum membrane] + 0.564934 C18:1 chain [cytoplasm]. phosphatidate (1-18:1, 2-18:1) [endoplasmic reticulum membrane] SLIME rxn, no gene assigned.
- CDP-diacylglycerol (1-18:1, 2-18:1) [endoplasmic reticulum membrane] + L-serine [endoplasmic reticulum membrane] + 0.0263291 prot_pool [cytoplasm] => 2 H+ [endoplasmic reticulum membrane] + CMP [endoplasmic reticulum membrane] + phosphatidyl-L-serine (1-18:1, 2-18:1) [endoplasmic reticulum membrane]. PS synthase (1-18:1, 2-18:1), ER membrane (EC 2.7.8.8), encoded by CHO1.
- phosphatidyl-L-serine (1-18:1, 2-18:1) [endoplasmic reticulum membrane] => phosphatidyl-L-serine (1-18:1, 2-18:1) [mitochondrial membrane]. phosphatidyl-L-serine (1-18:1, 2-18:1) transport, ER membrane-mitochondrial membrane, no gene assigned.
- phosphatidyl-L-serine (1-18:1, 2-18:1) [mitochondrial membrane] + 0.042875 prot_pool [cytoplasm] => carbon dioxide [mitochondrial membrane] + phosphatidylethanolamine (1-18:1, 2-18:1) [mitochondrial membrane]. PS decarboxylase (1-18:1, 2-18:1), mitochondrial membrane (EC 4.1.1.65), encoded by PSD1.
- phosphatidylethanolamine (1-18:1, 2-18:1) [mitochondrial membrane] => phosphatidylethanolamine (1-18:1, 2-18:1) [endoplasmic reticulum membrane]. phosphatidylethanolamine (1-18:1, 2-18:1) transport, mitochondrial membrane-ER membrane, no gene assigned.
- phosphatidylethanolamine (1-18:1, 2-18:1) [endoplasmic reticulum membrane] => phosphatidylethanolamine (1-18:1, 2-18:1) [lipid particle]. phosphatidylethanolamine (1-18:1, 2-18:1) transport, ER membrane-lipid particle, no gene assigned.
- phosphatidylethanolamine (1-18:1, 2-18:1) [endoplasmic reticulum membrane] => phosphatidylethanolamine (1-18:1, 2-18:1) [mitochondrial membrane]. phosphatidylethanolamine (1-18:1, 2-18:1) transport, mitochondrial membrane-ER membrane (reversible), no gene assigned.
- phosphatidylethanolamine (1-18:1, 2-18:1) [endoplasmic reticulum membrane] + 0.137339 prot_pool [cytoplasm] => phosphatidylethanolamine (1-18:1, 2-18:1) [Golgi membrane]. phosphatidylethanolamine (1-18:1, 2-18:1) transport, Golgi membrane-ER membrane (reversible), encoded by DRS2.
- phosphatidylethanolamine (1-18:1, 2-18:1) [Golgi membrane] + 0.137339 prot_pool [cytoplasm] => phosphatidylethanolamine (1-18:1, 2-18:1) [endoplasmic reticulum membrane]. phosphatidylethanolamine (1-18:1, 2-18:1) transport, Golgi membrane-ER membrane, encoded by DRS2.
- phosphatidylethanolamine (1-18:1, 2-18:1) [endoplasmic reticulum membrane] => phosphatidylethanolamine (1-18:1, 2-18:1) [vacuolar membrane]. phosphatidylethanolamine (1-18:1, 2-18:1) transport, vacuolar membrane-ER membrane (reversible), no gene assigned.
- phosphatidylethanolamine (1-18:1, 2-18:1) [vacuolar membrane] => phosphatidylethanolamine (1-18:1, 2-18:1) [endoplasmic reticulum membrane]. phosphatidylethanolamine (1-18:1, 2-18:1) transport, vacuolar membrane-ER membrane, no gene assigned.
- phosphatidylethanolamine (1-18:1, 2-18:1) [endoplasmic reticulum membrane] + 0.137339 prot_pool [cytoplasm] => phosphatidylethanolamine (1-18:1, 2-18:1) [cell envelope]. phosphatidylethanolamine (1-18:1, 2-18:1) transport, ER membrane-cell envelope, encoded by DRS2.
- H2O [cell envelope] + phosphatidylethanolamine (1-18:1, 2-18:1) [cell envelope] + 0.0197454 prot_pool [cytoplasm] => H+ [cell envelope] + oleate [cell envelope] + 1-acylglycerophosphoethanolamine (18:1) [cell envelope]. PE phospholipase B (1-18:1, 2-18:1), cell envelope (EC 3.1.1.5), encoded by PLB2.
- H2O [cell envelope] + 1-acylglycerophosphoethanolamine (18:1) [cell envelope] + 0.0197454 prot_pool [cytoplasm] => H+ [cell envelope] + oleate [cell envelope] + sn-glycero-3-phosphoethanolamine [cell envelope]. LPE phospholipase B (18:1), cell envelope (EC 3.1.1.5), encoded by PLB2.
- H2O [cell envelope] + 1-acylglycerophosphoethanolamine (18:1) [cell envelope] + 0.0187541 prot_pool [cytoplasm] => H+ [cell envelope] + oleate [cell envelope] + sn-glycero-3-phosphoethanolamine [cell envelope]. LPE phospholipase B (18:1), cell envelope (EC 3.1.1.5), encoded by PLB1.
- H2O [cell envelope] + phosphatidylethanolamine (1-18:1, 2-18:1) [cell envelope] + 0.0187541 prot_pool [cytoplasm] => H+ [cell envelope] + oleate [cell envelope] + 1-acylglycerophosphoethanolamine (18:1) [cell envelope]. PE phospholipase B (1-18:1, 2-18:1), cell envelope (EC 3.1.1.5), encoded by PLB1.
- phosphatidylethanolamine (1-18:1, 2-18:1) [cell envelope] + 0.137339 prot_pool [cytoplasm] => phosphatidylethanolamine (1-18:1, 2-18:1) [endoplasmic reticulum membrane]. phosphatidylethanolamine (1-18:1, 2-18:1) transport, ER membrane-cell envelope (reversible), encoded by DRS2.
- phosphatidylethanolamine (1-18:1, 2-18:1) [endoplasmic reticulum membrane] => 0.744046 phosphatidylethanolamine backbone [endoplasmic reticulum membrane] + 0.564934 C18:1 chain [cytoplasm]. phosphatidylethanolamine (1-18:1, 2-18:1) [endoplasmic reticulum membrane] SLIME rxn, no gene assigned.
- phosphatidyl-L-serine (1-18:1, 2-18:1) [mitochondrial membrane] => phosphatidyl-L-serine (1-18:1, 2-18:1) [endoplasmic reticulum membrane]. phosphatidyl-L-serine (1-18:1, 2-18:1) transport, ER membrane-mitochondrial membrane (reversible), no gene assigned.
- phosphatidyl-L-serine (1-18:1, 2-18:1) [endoplasmic reticulum membrane] + 0.116308 prot_pool [cytoplasm] => phosphatidyl-L-serine (1-18:1, 2-18:1) [Golgi membrane]. phosphatidyl-L-serine (1-18:1, 2-18:1) transport, ER membrane-Golgi membrane, encoded by NEO1.
- phosphatidyl-L-serine (1-18:1, 2-18:1) [Golgi membrane] + 0.0985341 prot_pool [cytoplasm] => carbon dioxide [Golgi membrane] + phosphatidylethanolamine (1-18:1, 2-18:1) [Golgi membrane]. PS decarboxylase (1-18:1, 2-18:1), Golgi membrane (EC 4.1.1.65), encoded by PSD2.
- phosphatidyl-L-serine (1-18:1, 2-18:1) [Golgi membrane] + 0.116308 prot_pool [cytoplasm] => phosphatidyl-L-serine (1-18:1, 2-18:1) [endoplasmic reticulum membrane]. phosphatidyl-L-serine (1-18:1, 2-18:1) transport, ER membrane-Golgi membrane (reversible), encoded by NEO1.
- phosphatidyl-L-serine (1-18:1, 2-18:1) [endoplasmic reticulum membrane] + 0.168202 prot_pool [cytoplasm] => phosphatidyl-L-serine (1-18:1, 2-18:1) [Golgi membrane]. phosphatidyl-L-serine (1-18:1, 2-18:1) transport, ER membrane-Golgi membrane, encoded by DNF3.
- phosphatidyl-L-serine (1-18:1, 2-18:1) [Golgi membrane] + 0.168202 prot_pool [cytoplasm] => phosphatidyl-L-serine (1-18:1, 2-18:1) [endoplasmic reticulum membrane]. phosphatidyl-L-serine (1-18:1, 2-18:1) transport, ER membrane-Golgi membrane (reversible), encoded by DNF3.
- phosphatidyl-L-serine (1-18:1, 2-18:1) [endoplasmic reticulum membrane] => phosphatidyl-L-serine (1-18:1, 2-18:1) [vacuolar membrane]. phosphatidyl-L-serine (1-18:1, 2-18:1) transport, ER membrane-vacuolar membrane, no gene assigned.
- phosphatidyl-L-serine (1-18:1, 2-18:1) [vacuolar membrane] + 0.0985341 prot_pool [cytoplasm] => carbon dioxide [vacuolar membrane] + phosphatidylethanolamine (1-18:1, 2-18:1) [vacuolar membrane]. PS decarboxylase (1-18:1, 2-18:1), vacuolar membrane (EC 4.1.1.65), encoded by PSD2.
- phosphatidyl-L-serine (1-18:1, 2-18:1) [vacuolar membrane] => phosphatidyl-L-serine (1-18:1, 2-18:1) [endoplasmic reticulum membrane]. phosphatidyl-L-serine (1-18:1, 2-18:1) transport, ER membrane-vacuolar membrane (reversible), no gene assigned.
- phosphatidyl-L-serine (1-18:1, 2-18:1) [endoplasmic reticulum membrane] + 0.116308 prot_pool [cytoplasm] => phosphatidyl-L-serine (1-18:1, 2-18:1) [cell envelope]. phosphatidyl-L-serine (1-18:1, 2-18:1) transport, ER membrane-cell envelope, encoded by NEO1.
- H2O [cell envelope] + phosphatidyl-L-serine (1-18:1, 2-18:1) [cell envelope] + 0.0197454 prot_pool [cytoplasm] => H+ [cell envelope] + oleate [cell envelope] + 1-acylglycerophosphoserine (18:1) [cell envelope]. PS phospholipase B (1-18:1, 2-18:1), cell envelope (EC 3.1.1.5), encoded by PLB2.
- H2O [cell envelope] + 1-acylglycerophosphoserine (18:1) [cell envelope] + 0.0197454 prot_pool [cytoplasm] => H+ [cell envelope] + oleate [cell envelope] + sn-glycero-3-phosphoserine [cell envelope]. LPS phospholipase B (18:1), cell envelope (EC 3.1.1.5), encoded by PLB2.
- H2O [cell envelope] + 1-acylglycerophosphoserine (18:1) [cell envelope] + 0.0196465 prot_pool [cytoplasm] => H+ [cell envelope] + oleate [cell envelope] + sn-glycero-3-phosphoserine [cell envelope]. LPS phospholipase B (18:1), cell envelope (EC 3.1.1.5), encoded by PLB3.
- H2O [cell envelope] + phosphatidyl-L-serine (1-18:1, 2-18:1) [cell envelope] + 0.0196465 prot_pool [cytoplasm] => H+ [cell envelope] + oleate [cell envelope] + 1-acylglycerophosphoserine (18:1) [cell envelope]. PS phospholipase B (1-18:1, 2-18:1), cell envelope (EC 3.1.1.5), encoded by PLB3.
- phosphatidyl-L-serine (1-18:1, 2-18:1) [cell envelope] + 0.116308 prot_pool [cytoplasm] => phosphatidyl-L-serine (1-18:1, 2-18:1) [endoplasmic reticulum membrane]. phosphatidyl-L-serine (1-18:1, 2-18:1) transport, ER membrane-cell envelope (reversible), encoded by NEO1.
- phosphatidyl-L-serine (1-18:1, 2-18:1) [endoplasmic reticulum membrane] => 0.788056 phosphatidyl-L-serine backbone [endoplasmic reticulum membrane] + 0.564934 C18:1 chain [cytoplasm]. phosphatidyl-L-serine (1-18:1, 2-18:1) [endoplasmic reticulum membrane] SLIME rxn, no gene assigned.
- CDP-diacylglycerol (1-18:1, 2-18:1) [endoplasmic reticulum membrane] + myo-inositol [endoplasmic reticulum membrane] + 15.2108 prot_pool [cytoplasm] => 2 H+ [endoplasmic reticulum membrane] + CMP [endoplasmic reticulum membrane] + 1-phosphatidyl-1D-myo-inositol (1-18:1, 2-18:1) [endoplasmic reticulum membrane]. PI synthase (1-18:1, 2-18:1), ER membrane (EC 2.7.8.11), encoded by PIS1.
- 1-phosphatidyl-1D-myo-inositol (1-18:1, 2-18:1) [endoplasmic reticulum membrane] => 1-phosphatidyl-1D-myo-inositol (1-18:1, 2-18:1) [cytoplasm]. 1-phosphatidyl-1D-myo-inositol (1-18:1, 2-18:1) transport, cytoplasm-ER membrane (reversible), no gene assigned.
- 1-phosphatidyl-1D-myo-inositol (1-18:1, 2-18:1) [cytoplasm] => 1-phosphatidyl-1D-myo-inositol (1-18:1, 2-18:1) [endoplasmic reticulum membrane]. 1-phosphatidyl-1D-myo-inositol (1-18:1, 2-18:1) transport, cytoplasm-ER membrane, no gene assigned.
- 1-phosphatidyl-1D-myo-inositol (1-18:1, 2-18:1) [endoplasmic reticulum membrane] => 1-phosphatidyl-1D-myo-inositol (1-18:1, 2-18:1) [Golgi membrane]. 1-phosphatidyl-1D-myo-inositol (1-18:1, 2-18:1) transport, ER membrane-Golgi membrane, no gene assigned.
- H+ [Golgi membrane] + ATP [Golgi membrane] + 1-phosphatidyl-1D-myo-inositol (1-18:1, 2-18:1) [Golgi membrane] + 14.2333 prot_pool [cytoplasm] => ADP [Golgi membrane] + 1-phosphatidyl-1D-myo-inositol 4-phosphate (1-18:1, 2-18:1) [Golgi membrane]. phosphatidylinositol 4-kinase (1-18:1, 2-18:1), Golgi membrane (EC 2.7.1.67), encoded by FRQ1 and PIK1.
- H2O [Golgi membrane] + 1-phosphatidyl-1D-myo-inositol 4-phosphate (1-18:1, 2-18:1) [Golgi membrane] + 0.0237178 prot_pool [cytoplasm] => phosphate [Golgi membrane] + 2 H+ [Golgi membrane] + 1-phosphatidyl-1D-myo-inositol (1-18:1, 2-18:1) [Golgi membrane]. PI 4-P phosphatase (1-18:1, 2-18:1), Golgi membrane (EC 3.1.3.-), encoded by SAC1.
- ceramide-4 (C24) [Golgi] + 1-phosphatidyl-1D-myo-inositol (1-18:1, 2-18:1) [Golgi membrane] + 4.39008 prot_pool [cytoplasm] => inositol-P-ceramide D (C24) [Golgi] + diglyceride (1-18:1, 2-18:1) [Golgi membrane]. IPC synthase (PI (1-18:1, 2-18:1) ceramide-4 (C24)) (EC 2.-.-.-), encoded by KEI1 and AUR1.
- ceramide-4 (C26) [Golgi] + 1-phosphatidyl-1D-myo-inositol (1-18:1, 2-18:1) [Golgi membrane] + 4.40819 prot_pool [cytoplasm] => inositol-P-ceramide D (C26) [Golgi] + diglyceride (1-18:1, 2-18:1) [Golgi membrane]. IPC synthase (PI (1-18:1, 2-18:1) ceramide-4 (C26)) (EC 2.-.-.-), encoded by KEI1 and AUR1.
- 1-phosphatidyl-1D-myo-inositol (1-18:1, 2-18:1) [Golgi membrane] => 1-phosphatidyl-1D-myo-inositol (1-18:1, 2-18:1) [endoplasmic reticulum membrane]. 1-phosphatidyl-1D-myo-inositol (1-18:1, 2-18:1) transport, ER membrane-Golgi membrane (reversible), no gene assigned.
- 1-phosphatidyl-1D-myo-inositol (1-18:1, 2-18:1) [endoplasmic reticulum membrane] => 1-phosphatidyl-1D-myo-inositol (1-18:1, 2-18:1) [vacuolar membrane]. 1-phosphatidyl-1D-myo-inositol (1-18:1, 2-18:1) transport, ER membrane-vacuolar membrane, no gene assigned.
- H+ [vacuolar membrane] + ATP [vacuolar membrane] + 1-phosphatidyl-1D-myo-inositol (1-18:1, 2-18:1) [vacuolar membrane] + 7.04142 prot_pool [cytoplasm] => ADP [vacuolar membrane] + 1-phosphatidyl-1D-myo-inositol 4-phosphate (1-18:1, 2-18:1) [vacuolar membrane]. phosphatidylinositol 4-kinase (1-18:1, 2-18:1), vacuolar membrane (EC 2.7.1.67), encoded by LSB6.
- H+ [vacuolar membrane] + ATP [vacuolar membrane] + 1-phosphatidyl-1D-myo-inositol (1-18:1, 2-18:1) [vacuolar membrane] + 464050 prot_pool [cytoplasm] => ADP [vacuolar membrane] + 1-phosphatidyl-1D-myo-inositol 3-phosphate (1-18:1, 2-18:1) [vacuolar membrane]. phosphatidylinositol 3-kinase (1-18:1, 2-18:1), vacuolar membrane (EC 2.7.1.137, 2.7.11.1), encoded by VPS15 and VPS34.
- H+ [vacuolar membrane] + ATP [vacuolar membrane] + 1-phosphatidyl-1D-myo-inositol 3-phosphate (1-18:1, 2-18:1) [vacuolar membrane] + 0.308214 prot_pool [cytoplasm] => ADP [vacuolar membrane] + 1-phosphatidyl-1D-myo-inositol 3,5-bisphosphate (1-18:1, 2-18:1) [vacuolar membrane]. PI 3-P 5-kinase (1-18:1, 2-18:1), vacuolar membrane (EC 2.7.1.150), encoded by FAB1.
- H2O [vacuolar membrane] + 1-phosphatidyl-1D-myo-inositol 3,5-bisphosphate (1-18:1, 2-18:1) [vacuolar membrane] + 0.214146 prot_pool [cytoplasm] => phosphate [vacuolar membrane] + 2 H+ [vacuolar membrane] + 1-phosphatidyl-1D-myo-inositol 3-phosphate (1-18:1, 2-18:1) [vacuolar membrane]. PI 3,5-P2 phosphatase (1-18:1, 2-18:1), vacuolar membrane (EC 3.1.3.-), encoded by FAB1 and FIG4 and ATG18 and VAC7 and VAC14.
- 1-phosphatidyl-1D-myo-inositol 3-phosphate (1-18:1, 2-18:1) [vacuolar membrane] => 1-phosphatidyl-1D-myo-inositol 3-phosphate (1-18:1, 2-18:1) [endoplasmic reticulum membrane]. 1-phosphatidyl-1D-myo-inositol 3-phosphate (1-18:1, 2-18:1) transport, vacuolar membrane-ER membrane, no gene assigned.
- H2O [endoplasmic reticulum membrane] + 1-phosphatidyl-1D-myo-inositol 3-phosphate (1-18:1, 2-18:1) [endoplasmic reticulum membrane] + 8.07987 prot_pool [cytoplasm] => 2 H+ [endoplasmic reticulum membrane] + phosphate [endoplasmic reticulum membrane] + 1-phosphatidyl-1D-myo-inositol (1-18:1, 2-18:1) [endoplasmic reticulum membrane]. PI 3-P phosphatase (1-18:1, 2-18:1), ER membrane (EC 3.1.3.-), encoded by SAC1.
- 1-phosphatidyl-1D-myo-inositol (1-18:1, 2-18:1) [endoplasmic reticulum membrane] => 1-phosphatidyl-1D-myo-inositol (1-18:1, 2-18:1) [cell envelope]. 1-phosphatidyl-1D-myo-inositol (1-18:1, 2-18:1) transport, ER membrane-cell envelope, no gene assigned.
- H+ [cell envelope] + ATP [cell envelope] + 1-phosphatidyl-1D-myo-inositol (1-18:1, 2-18:1) [cell envelope] + 7.04142 prot_pool [cytoplasm] => ADP [cell envelope] + 1-phosphatidyl-1D-myo-inositol 4-phosphate (1-18:1, 2-18:1) [cell envelope]. phosphatidylinositol 4-kinase (1-18:1, 2-18:1), cell envelope (EC 2.7.1.67), encoded by LSB6.
- H+ [cell envelope] + ATP [cell envelope] + 1-phosphatidyl-1D-myo-inositol 4-phosphate (1-18:1, 2-18:1) [cell envelope] + 13.8672 prot_pool [cytoplasm] => ADP [cell envelope] + 1-phosphatidyl-1D-myo-inositol 4,5-bisphosphate (1-18:1, 2-18:1) [cell envelope]. PI 4-P 5-kinase (1-18:1, 2-18:1), cell envelope (EC 2.7.1.68), encoded by MSS4.
- 1-phosphatidyl-1D-myo-inositol 4,5-bisphosphate (1-18:1, 2-18:1) [cell envelope] + H2O [cell envelope] + 2.73813 prot_pool [cytoplasm] => 2 H+ [cell envelope] + 1-phosphatidyl-1D-myo-inositol 4-phosphate (1-18:1, 2-18:1) [cell envelope] + phosphate [cell envelope]. PI 4,5-P2 phosphatase (1-18:1, 2-18:1), cell envelope (EC 3.1.3.-, 3.1.3.36), encoded by INP51.
- 1-phosphatidyl-1D-myo-inositol 4-phosphate (1-18:1, 2-18:1) [cell envelope] + H2O [cell envelope] + 3.36694 prot_pool [cytoplasm] => 2 H+ [cell envelope] + 1-phosphatidyl-1D-myo-inositol (1-18:1, 2-18:1) [cell envelope] + phosphate [cell envelope]. PI 4-P phosphatase (1-18:1, 2-18:1), cell envelope (EC 3.1.3.-, 3.1.3.36), encoded by INP52.
- H+ [cell envelope] + ATP [cell envelope] + 1-phosphatidyl-1D-myo-inositol (1-18:1, 2-18:1) [cell envelope] + 21.521 prot_pool [cytoplasm] => ADP [cell envelope] + 1-phosphatidyl-1D-myo-inositol 4-phosphate (1-18:1, 2-18:1) [cell envelope]. phosphatidylinositol 4-kinase (1-18:1, 2-18:1), cell envelope (EC 2.7.1.67), encoded by STT4.
- 1-phosphatidyl-1D-myo-inositol 4-phosphate (1-18:1, 2-18:1) [cell envelope] + H2O [cell envelope] + 3.14588 prot_pool [cytoplasm] => 2 H+ [cell envelope] + 1-phosphatidyl-1D-myo-inositol (1-18:1, 2-18:1) [cell envelope] + phosphate [cell envelope]. PI 4-P phosphatase (1-18:1, 2-18:1), cell envelope (EC 3.1.3.-, 3.1.3.36), encoded by INP53.
- 1-phosphatidyl-1D-myo-inositol (1-18:1, 2-18:1) [cell envelope] + H2O [cell envelope] + 0.0196465 prot_pool [cytoplasm] => H+ [cell envelope] + oleate [cell envelope] + 1-acylglycerophosphoinositol (18:1) [cell envelope]. PI phospholipase B (1-18:1, 2-18:1), cell envelope (EC 3.1.1.5), encoded by PLB3.
- H2O [cell envelope] + 1-acylglycerophosphoinositol (18:1) [cell envelope] + 0.0196465 prot_pool [cytoplasm] => 2 H+ [cell envelope] + oleate [cell envelope] + 1-(sn-glycero-3-phospho)-1D-myo-inositol [cell envelope]. LPI phospholipase B (18:1), cell envelope (EC 3.1.1.5), encoded by PLB3.
- 1-phosphatidyl-1D-myo-inositol (1-18:1, 2-18:1) [cell envelope] => 1-phosphatidyl-1D-myo-inositol (1-18:1, 2-18:1) [endoplasmic reticulum membrane]. 1-phosphatidyl-1D-myo-inositol (1-18:1, 2-18:1) transport, ER membrane-cell envelope (reversible), no gene assigned.
- 1-phosphatidyl-1D-myo-inositol (1-18:1, 2-18:1) [endoplasmic reticulum membrane] => 1-phosphatidyl-1D-myo-inositol (1-18:1, 2-18:1) [nucleus]. 1-phosphatidyl-1D-myo-inositol (1-18:1, 2-18:1) transport, ER membrane-nucleus, no gene assigned.
- ATP [nucleus] + H+ [nucleus] + 1-phosphatidyl-1D-myo-inositol (1-18:1, 2-18:1) [nucleus] + 12.026 prot_pool [cytoplasm] => ADP [nucleus] + 1-phosphatidyl-1D-myo-inositol 4-phosphate (1-18:1, 2-18:1) [nucleus]. phosphatidylinositol 4-kinase (1-18:1, 2-18:1), nucleus (EC 2.7.1.67), encoded by PIK1.
- ATP [nucleus] + H+ [nucleus] + 1-phosphatidyl-1D-myo-inositol 4-phosphate (1-18:1, 2-18:1) [nucleus] + 13.8672 prot_pool [cytoplasm] => ADP [nucleus] + 1-phosphatidyl-1D-myo-inositol 4,5-bisphosphate (1-18:1, 2-18:1) [nucleus]. PI 4-P 5-kinase (1-18:1, 2-18:1), nucleus (EC 2.7.1.68), encoded by MSS4.
- H2O [nucleus] + 1-phosphatidyl-1D-myo-inositol 4,5-bisphosphate (1-18:1, 2-18:1) [nucleus] + 0.0321987 prot_pool [cytoplasm] => 1D-myo-inositol 1,4,5-trisphosphate [nucleus] + 6 H+ [nucleus] + diglyceride (1-18:1, 2-18:1) [nucleus]. PI 4,5-P2 phospholipase C (1-18:1, 2-18:1), nucleus (EC 3.1.4.11), encoded by PLC1.
- 1-phosphatidyl-1D-myo-inositol 4,5-bisphosphate (1-18:1, 2-18:1) [nucleus] => 1-phosphatidyl-1D-myo-inositol 4,5-bisphosphate (1-18:1, 2-18:1) [cytoplasm]. 1-phosphatidyl-1D-myo-inositol 4,5-bisphosphate (1-18:1, 2-18:1) transport, nucleus-cytoplasm, no gene assigned.
- 1-phosphatidyl-1D-myo-inositol 4,5-bisphosphate (1-18:1, 2-18:1) [cytoplasm] => 1-phosphatidyl-1D-myo-inositol 4,5-bisphosphate (1-18:1, 2-18:1) [cell envelope]. 1-phosphatidyl-1D-myo-inositol 4,5-bisphosphate (1-18:1, 2-18:1) transport, cell envelope-cytoplasm (reversible), no gene assigned.
- 1-phosphatidyl-1D-myo-inositol 4,5-bisphosphate (1-18:1, 2-18:1) [cell envelope] + H2O [cell envelope] + 3.36694 prot_pool [cytoplasm] => 2 H+ [cell envelope] + 1-phosphatidyl-1D-myo-inositol 4-phosphate (1-18:1, 2-18:1) [cell envelope] + phosphate [cell envelope]. PI 4,5-P2 phosphatase (1-18:1, 2-18:1), cell envelope (EC 3.1.3.-, 3.1.3.36), encoded by INP52.
- 1-phosphatidyl-1D-myo-inositol 4-phosphate (1-18:1, 2-18:1) [cell envelope] => 1-phosphatidyl-1D-myo-inositol 4-phosphate (1-18:1, 2-18:1) [cytoplasm]. 1-phosphatidyl-1D-myo-inositol 4-phosphate (1-18:1, 2-18:1) transport, cell envelope-cytoplasm, no gene assigned.
- 1-phosphatidyl-1D-myo-inositol 4-phosphate (1-18:1, 2-18:1) [cytoplasm] => 1-phosphatidyl-1D-myo-inositol 4-phosphate (1-18:1, 2-18:1) [cell envelope]. 1-phosphatidyl-1D-myo-inositol 4-phosphate (1-18:1, 2-18:1) transport, cell envelope-cytoplasm (reversible), no gene assigned.
- 1-phosphatidyl-1D-myo-inositol 4-phosphate (1-18:1, 2-18:1) [cell envelope] => 1-phosphatidyl-1D-myo-inositol 4-phosphate (1-18:1, 2-18:1) [endoplasmic reticulum membrane]. 1-phosphatidyl-1D-myo-inositol 4-phosphate (1-18:1, 2-18:1) transport, cell envelope-ER membrane, no gene assigned.
- H2O [endoplasmic reticulum membrane] + 1-phosphatidyl-1D-myo-inositol 4-phosphate (1-18:1, 2-18:1) [endoplasmic reticulum membrane] + 0.0237178 prot_pool [cytoplasm] => 2 H+ [endoplasmic reticulum membrane] + phosphate [endoplasmic reticulum membrane] + 1-phosphatidyl-1D-myo-inositol (1-18:1, 2-18:1) [endoplasmic reticulum membrane]. PI 4-P phosphatase (1-18:1, 2-18:1), ER membrane (EC 3.1.3.-), encoded by SAC1.
- 1-phosphatidyl-1D-myo-inositol 4-phosphate (1-18:1, 2-18:1) [endoplasmic reticulum membrane] => 1-phosphatidyl-1D-myo-inositol 4-phosphate (1-18:1, 2-18:1) [cell envelope]. 1-phosphatidyl-1D-myo-inositol 4-phosphate (1-18:1, 2-18:1) transport, cell envelope-ER membrane (reversible), no gene assigned.
- 1-phosphatidyl-1D-myo-inositol 4,5-bisphosphate (1-18:1, 2-18:1) [cell envelope] + H2O [cell envelope] + 3.14588 prot_pool [cytoplasm] => 2 H+ [cell envelope] + 1-phosphatidyl-1D-myo-inositol 4-phosphate (1-18:1, 2-18:1) [cell envelope] + phosphate [cell envelope]. PI 4,5-P2 phosphatase (1-18:1, 2-18:1), cell envelope (EC 3.1.3.-, 3.1.3.36), encoded by INP53.
- 1-phosphatidyl-1D-myo-inositol 4,5-bisphosphate (1-18:1, 2-18:1) [cell envelope] => 1-phosphatidyl-1D-myo-inositol 4,5-bisphosphate (1-18:1, 2-18:1) [cytoplasm]. 1-phosphatidyl-1D-myo-inositol 4,5-bisphosphate (1-18:1, 2-18:1) transport, cell envelope-cytoplasm, no gene assigned.
- 1-phosphatidyl-1D-myo-inositol 4,5-bisphosphate (1-18:1, 2-18:1) [cytoplasm] => 1-phosphatidyl-1D-myo-inositol 4,5-bisphosphate (1-18:1, 2-18:1) [nucleus]. 1-phosphatidyl-1D-myo-inositol 4,5-bisphosphate (1-18:1, 2-18:1) transport, nucleus-cytoplasm (reversible), no gene assigned.
- 1-phosphatidyl-1D-myo-inositol 4,5-bisphosphate (1-18:1, 2-18:1) [cell envelope] => 1-phosphatidyl-1D-myo-inositol 4,5-bisphosphate (1-18:1, 2-18:1) [endoplasmic reticulum membrane]. 1-phosphatidyl-1D-myo-inositol 4,5-bisphosphate (1-18:1, 2-18:1) transport, cell envelope-ER membrane, no gene assigned.
- H2O [endoplasmic reticulum membrane] + 1-phosphatidyl-1D-myo-inositol 4,5-bisphosphate (1-18:1, 2-18:1) [endoplasmic reticulum membrane] + 1.10604 prot_pool [cytoplasm] => 2 H+ [endoplasmic reticulum membrane] + phosphate [endoplasmic reticulum membrane] + 1-phosphatidyl-1D-myo-inositol 4-phosphate (1-18:1, 2-18:1) [endoplasmic reticulum membrane]. PI 4,5-P2 phosphatase (1-18:1, 2-18:1), ER membrane (EC 3.1.3.36), encoded by INP54.
- 1-phosphatidyl-1D-myo-inositol 4,5-bisphosphate (1-18:1, 2-18:1) [endoplasmic reticulum membrane] => 1-phosphatidyl-1D-myo-inositol 4,5-bisphosphate (1-18:1, 2-18:1) [cell envelope]. 1-phosphatidyl-1D-myo-inositol 4,5-bisphosphate (1-18:1, 2-18:1) transport, cell envelope-ER membrane (reversible), no gene assigned.
- 1-phosphatidyl-1D-myo-inositol (1-18:1, 2-18:1) [nucleus] => 1-phosphatidyl-1D-myo-inositol (1-18:1, 2-18:1) [endoplasmic reticulum membrane]. 1-phosphatidyl-1D-myo-inositol (1-18:1, 2-18:1) transport, ER membrane-nucleus (reversible), no gene assigned.
- 1-phosphatidyl-1D-myo-inositol 3-phosphate (1-18:1, 2-18:1) [endoplasmic reticulum membrane] => 1-phosphatidyl-1D-myo-inositol 3-phosphate (1-18:1, 2-18:1) [vacuolar membrane]. 1-phosphatidyl-1D-myo-inositol 3-phosphate (1-18:1, 2-18:1) transport, vacuolar membrane-ER membrane (reversible), no gene assigned.
- 1-phosphatidyl-1D-myo-inositol 3-phosphate (1-18:1, 2-18:1) [vacuolar membrane] => 1-phosphatidyl-1D-myo-inositol 3-phosphate (1-18:1, 2-18:1) [Golgi membrane]. 1-phosphatidyl-1D-myo-inositol 3-phosphate (1-18:1, 2-18:1) transport, vacuolar membrane-Golgi membrane, no gene assigned.
- H2O [Golgi membrane] + 1-phosphatidyl-1D-myo-inositol 3-phosphate (1-18:1, 2-18:1) [Golgi membrane] + 8.07987 prot_pool [cytoplasm] => phosphate [Golgi membrane] + 2 H+ [Golgi membrane] + 1-phosphatidyl-1D-myo-inositol (1-18:1, 2-18:1) [Golgi membrane]. PI 3-P phosphatase (1-18:1, 2-18:1), Golgi membrane (EC 3.1.3.-), encoded by SAC1.
- 1-phosphatidyl-1D-myo-inositol 3-phosphate (1-18:1, 2-18:1) [Golgi membrane] => 1-phosphatidyl-1D-myo-inositol 3-phosphate (1-18:1, 2-18:1) [vacuolar membrane]. 1-phosphatidyl-1D-myo-inositol 3-phosphate (1-18:1, 2-18:1) transport, vacuolar membrane-Golgi membrane (reversible), no gene assigned.
- 1-phosphatidyl-1D-myo-inositol 3,5-bisphosphate (1-18:1, 2-18:1) [vacuolar membrane] => 1-phosphatidyl-1D-myo-inositol 3,5-bisphosphate (1-18:1, 2-18:1) [cytoplasm]. 1-phosphatidyl-1D-myo-inositol 3,5-bisphosphate (1-18:1, 2-18:1) transport, vacuolar membrane-cytoplasm, no gene assigned.
- 1-phosphatidyl-1D-myo-inositol 3,5-bisphosphate (1-18:1, 2-18:1) [cytoplasm] => 1-phosphatidyl-1D-myo-inositol 3,5-bisphosphate (1-18:1, 2-18:1) [vacuolar membrane]. 1-phosphatidyl-1D-myo-inositol 3,5-bisphosphate (1-18:1, 2-18:1) transport, vacuolar membrane-cytoplasm (reversible), no gene assigned.
- 1-phosphatidyl-1D-myo-inositol 3,5-bisphosphate (1-18:1, 2-18:1) [vacuolar membrane] => 1-phosphatidyl-1D-myo-inositol 3,5-bisphosphate (1-18:1, 2-18:1) [cell envelope]. 1-phosphatidyl-1D-myo-inositol 3,5-bisphosphate (1-18:1, 2-18:1) transport, vacuolar membrane-cell envelope, no gene assigned.
- H2O [cell envelope] + 1-phosphatidyl-1D-myo-inositol 3,5-bisphosphate (1-18:1, 2-18:1) [cell envelope] + 3.36694 prot_pool [cytoplasm] => 2 H+ [cell envelope] + phosphate [cell envelope] + 1-phosphatidyl-1D-myo-inositol 3-phosphate (1-18:1, 2-18:1) [cell envelope]. PI 3,5-P2 phosphatase (1-18:1, 2-18:1), cell envelope (EC 3.1.3.-, 3.1.3.36), encoded by INP52.
- H2O [cell envelope] + 1-phosphatidyl-1D-myo-inositol 3-phosphate (1-18:1, 2-18:1) [cell envelope] + 3.36694 prot_pool [cytoplasm] => 2 H+ [cell envelope] + 1-phosphatidyl-1D-myo-inositol (1-18:1, 2-18:1) [cell envelope] + phosphate [cell envelope]. PI 3-P phosphatase (1-18:1, 2-18:1), cell envelope (EC 3.1.3.-, 3.1.3.36), encoded by INP52.
- H2O [cell envelope] + 1-phosphatidyl-1D-myo-inositol 3-phosphate (1-18:1, 2-18:1) [cell envelope] + 3.14588 prot_pool [cytoplasm] => 2 H+ [cell envelope] + 1-phosphatidyl-1D-myo-inositol (1-18:1, 2-18:1) [cell envelope] + phosphate [cell envelope]. PI 3-P phosphatase (1-18:1, 2-18:1), cell envelope (EC 3.1.3.-, 3.1.3.36), encoded by INP53.
- H2O [cell envelope] + 1-phosphatidyl-1D-myo-inositol 3,5-bisphosphate (1-18:1, 2-18:1) [cell envelope] + 3.14588 prot_pool [cytoplasm] => 2 H+ [cell envelope] + phosphate [cell envelope] + 1-phosphatidyl-1D-myo-inositol 3-phosphate (1-18:1, 2-18:1) [cell envelope]. PI 3,5-P2 phosphatase (1-18:1, 2-18:1), cell envelope (EC 3.1.3.-, 3.1.3.36), encoded by INP53.
- 1-phosphatidyl-1D-myo-inositol 3,5-bisphosphate (1-18:1, 2-18:1) [cell envelope] => 1-phosphatidyl-1D-myo-inositol 3,5-bisphosphate (1-18:1, 2-18:1) [vacuolar membrane]. 1-phosphatidyl-1D-myo-inositol 3,5-bisphosphate (1-18:1, 2-18:1) transport, vacuolar membrane-cell envelope (reversible), no gene assigned.
- H+ [vacuolar membrane] + ATP [vacuolar membrane] + 1-phosphatidyl-1D-myo-inositol (1-18:1, 2-18:1) [vacuolar membrane] + 662177 prot_pool [cytoplasm] => ADP [vacuolar membrane] + 1-phosphatidyl-1D-myo-inositol 3-phosphate (1-18:1, 2-18:1) [vacuolar membrane]. phosphatidylinositol 3-kinase (1-18:1, 2-18:1), vacuolar membrane (EC 2.7.1.137, 2.7.11.1), encoded by VPS15 and VPS34 and VPS30 and VPS38.
- H+ [vacuolar membrane] + ATP [vacuolar membrane] + 1-phosphatidyl-1D-myo-inositol (1-18:1, 2-18:1) [vacuolar membrane] + 689207 prot_pool [cytoplasm] => ADP [vacuolar membrane] + 1-phosphatidyl-1D-myo-inositol 3-phosphate (1-18:1, 2-18:1) [vacuolar membrane]. phosphatidylinositol 3-kinase (1-18:1, 2-18:1), vacuolar membrane (EC 2.7.1.137, 2.7.11.1), encoded by VPS15 and VPS34 and ATG14 and VPS30 and ATG38.
- 1-phosphatidyl-1D-myo-inositol (1-18:1, 2-18:1) [vacuolar membrane] => 1-phosphatidyl-1D-myo-inositol (1-18:1, 2-18:1) [endoplasmic reticulum membrane]. 1-phosphatidyl-1D-myo-inositol (1-18:1, 2-18:1) transport, ER membrane-vacuolar membrane (reversible), no gene assigned.
- oleoyl-CoA [endoplasmic reticulum membrane] + 1-acyl-sn-glycerol 3-phosphate (18:1) [endoplasmic reticulum membrane] + 0.594469 prot_pool [cytoplasm] => coenzyme A [endoplasmic reticulum membrane] + phosphatidate (1-18:1, 2-18:1) [endoplasmic reticulum membrane]. 1-acyl-sn-glycerol-3-phosphate acyltransferase (1-18:1, 2-18:1), ER membrane (EC 2.3.1.23, 2.3.1.51), encoded by ALE1.